iHBEC (MSBIDynamics/HMPV-Host-VBOF): Phenylalanine metabolism
Organism: Homo sapiens
4 reactions and 9 genes.
The model file names no subsystems; reactions are grouped by the subsystem or pathway that their identifiers have in BiGG, VMH, KEGG or MetaCyc, so a group may be only a fragment of its pathway.

reaction | equation | compartment | EC | gene rule | PMID
PHYCBOXL: L-Phenylalanine carboxy-lyase | H+ + L-Phenylalanine → CO2 + Phenethylamine | cytosol | 4.1.1.53, 4.1.1.28 | DDC | -
PEAMNO: Phenethylamine oxidase | H2O + O2 + Phenethylamine → Hydrogen peroxide + Ammonium + Phenylacetaldehyde | cytosol | 1.4.3.4, 1.4.3.22, 1.4.3.21, 1.4.3.6 | AOC2 or MAOB or MAOA or AOC1 or AOC2 | -
ALDD19x_P: Aldehyde dehydrogenase (phenylacetaldehyde, NADP) | H2O + NADP+ + Phenylacetaldehyde → 2 H+ + NADPH + Phenylacetic acid | cytosol | 1.2.1.19, 1.2.1.5 | ALDH3B1 or ALDH3B2 or ALDH3A1 or ALDH1A3 | -
PHACCOAGLNAC: Phenylacetyl-CoA:L-glutamine alpha-N-phenylacetyltransferase | L-Glutamine + Phenylacetyl-CoA → CoA + Alpha-N-Phenylacetyl-L-glutamine | cytosol | 2.3.1.14 | - | -